Citrate cycle (TCA cycle) in Caldisericum exile (strain DSM 21853 / NBRC 104410 / AZM16c01)
Subsystem of Path2Models BMID000000141653, a genome-scale metabolic model of Caldisericum exile (strain DSM 21853 / NBRC 104410 / AZM16c01). It holds 16 reactions and 25 genes.
The model assigns no subsystems; reactions are grouped by the KEGG pathway of their KEGG reaction, so a group may be only a fragment of its pathway. Arrows are two-way because the pipeline did not curate directions.

1. pyruvate:thiamin diphosphate acetaldehydetransferase (decarboxylating) (MNXR59103_i), EC 1.2.4.1, 2.2.1.6, 4.1.1.1
   H(+) + H(+) + pyruvate + Thiamine diphosphate <-> CO(2) + 2-Hydroxyethyl-ThPP  (intracellular)
   Genes: CSE_01730 or CSE_01740 or CSE_01750 or CSE_03960 or CSE_06840 or CSE_06850 or CSE_06860 or CSE_06870

2. R03270 (MNXR59470_i), EC 1.2.4.1
   H(+) + [Dihydrolipoyllysine-residue acetyltransferase] S-acetyldihydrolipoyllysine + Thiamine diphosphate <-> 2-Hydroxyethyl-ThPP + Enzyme N6-(lipoyl)lysine  (intracellular)
   Genes: CSE_01730 or CSE_01740 or CSE_01750 or CSE_03960 or CSE_06840 or CSE_06850 or CSE_06860 or CSE_06870

3. enzyme N6-(dihydrolipoyl)lysine:NAD+ oxidoreductase (MNXR60456_i), EC 1.8.1.4
   H(+) + NADH(2-) + Enzyme N6-(lipoyl)lysine <-> dihydrolipoylprotein + NAD(+)  (intracellular)
   Genes: CSE_03960 or CSE_01850 or CSE_01860 or CSE_02120 or CSE_02130 or CSE_02140 or CSE_02150 or CSE_10150 or CSE_10160 or CSE_10170 or CSE_10180 or CSE_15790 or CSE_15800 or CSE_01730 or CSE_01740 or CSE_01750 or CSE_06840 or CSE_06850 or CSE_06860 or CSE_06870

4. acetyl-CoA:enzyme N6-(dihydrolipoyl)lysine S-acetyltransferase (MNXR15075_i), EC 2.3.1.12
   dihydrolipoylprotein + acetyl-CoA(4-) <-> CoA + [Dihydrolipoyllysine-residue acetyltransferase] S-acetyldihydrolipoyllysine  (intracellular)
   Genes: CSE_01750 or CSE_01730 or CSE_01740 or CSE_03960 or CSE_06840 or CSE_06850 or CSE_06860 or CSE_06870

5. succinyl-CoA:enzyme N6-(dihydrolipoyl)lysine S-succinyltransferase (MNXR15076_i), EC 2.3.1.61
   dihydrolipoylprotein + succinyl-CoA(5-) <-> CoA + [Dihydrolipoyllysine-residue succinyltransferase] S-succinyldihydrolipoyllysine  (intracellular)
   Genes: CSE_01850 or CSE_01860 or CSE_02120 or CSE_02130 or CSE_02140 or CSE_02150 or CSE_03960 or CSE_10150 or CSE_10160 or CSE_10170 or CSE_10180 or CSE_15790 or CSE_15800

6. R03316 (MNXR59473_i), EC 1.2.4.2
   [Dihydrolipoyllysine-residue succinyltransferase] S-succinyldihydrolipoyllysine + Thiamine diphosphate <-> 3-Carboxy-1-hydroxypropyl-ThPP + Enzyme N6-(lipoyl)lysine  (intracellular)
   Genes: CSE_01850 or CSE_01860 or CSE_02120 or CSE_02130 or CSE_02140 or CSE_02150 or CSE_03960 or CSE_10150 or CSE_10160 or CSE_10170 or CSE_10180 or CSE_15790 or CSE_15800

7. R00621 (MNXR59171_i), EC 1.2.4.2
   2 H(+) + 2-oxoglutarate + Thiamine diphosphate <-> CO(2) + 3-Carboxy-1-hydroxypropyl-ThPP  (intracellular)
   Genes: CSE_01850 or CSE_01860 or CSE_02120 or CSE_02130 or CSE_02140 or CSE_02150 or CSE_03960 or CSE_10150 or CSE_10160 or CSE_10170 or CSE_10180 or CSE_15790 or CSE_15800

8. GTP:oxaloacetate carboxy-lyase (adding GTP;phosphoenolpyruvate-forming) (MNXR55831_i), EC 4.1.1.32
   H(+) + oxaloacetate + GTP <-> CO(2) + GDP(2-) + phosphoenolpyruvate  (intracellular)
   Genes: CSE_06720 or CSE_13800

9. ITP:oxaloacetate carboxy-lyase (adding ITP; phosphoenolpyruvate-forming) (MNXR57656_i), EC 4.1.1.32, 4.1.1.49
   H(+) + CO(2) + phosphoenolpyruvate + IDP <-> ITP(3-) + oxaloacetate  (intracellular)
   Genes: CSE_06720 or CSE_13800

10. Succinate:CoA ligase (IDP-forming) (MNXR59181_i), EC 6.2.1.4
   H(+) + phosphate + IDP + succinyl-CoA(5-) <-> CoA + succinate(2-) + ITP(3-)  (intracellular)
   Genes: CSE_10190 or CSE_10200

11. Succinate:CoA ligase (ADP-forming) (MNXR4958_i), EC 6.2.1.4, 6.2.1.5
   ADP + phosphate + succinyl-CoA(5-) <-> CoA + succinate(2-) + ATP  (intracellular)
   Genes: CSE_10190 or CSE_10200

12. Succinate:CoA ligase (GDP-forming) (MNXR55927_i), EC 6.2.1.4
   H(+) + CoA + succinate(2-) + GTP <-> GDP(2-) + phosphate + succinyl-CoA(5-)  (intracellular)
   Genes: CSE_10190 or CSE_10200

13. 2-oxoglutarate:ferredoxin oxidoreductase (decarboxylating) (MNXR3972_i), EC 1.2.7.3
   2 H(+) + CO(2) + 2 reduced ferredoxin + succinyl-CoA(5-) <-> CoA + 2 oxidized ferredoxin + 2-oxoglutarate  (intracellular)
   Genes: CSE_01850 or CSE_01860 or CSE_02120 or CSE_02130 or CSE_02140 or CSE_02150 or CSE_10150 or CSE_10160 or CSE_10170 or CSE_10180 or CSE_15790 or CSE_15800 or CSE_03960

14. pyruvate:ferredoxin 2-oxidoreductase (CoA-acetylating) (MNXR56605_i), EC 1.2.7.-, 1.2.7.1
   H(+) + CO(2) + reduced ferredoxin + acetyl-CoA(4-) <-> CoA + oxidized ferredoxin + pyruvate  (intracellular)
   Genes: CSE_06840 or CSE_06850 or CSE_06860 or CSE_06870 or CSE_01730 or CSE_01740 or CSE_01750 or CSE_03960

15. Pyruvate:carbon-dioxide ligase (ADP-forming) (MNXR4112_i), EC 6.4.1.1
   pyruvate + ATP + bicarbonate <-> H(+) + oxaloacetate + ADP + phosphate  (intracellular)
   Genes: CSE_10380

16. ATP:oxaloacetate carboxy-lyase (transphosphorylating;phosphoenolpyruvate-forming) (MNXR4383_i), EC 4.1.1.49
   CO(2) + ADP + phosphoenolpyruvate <-> ATP + oxaloacetate  (intracellular)
   Genes: CSE_06720 or CSE_13800

Genes: CSE_01730, CSE_01740, CSE_01750, CSE_03960, CSE_06840, CSE_06850, CSE_06860, CSE_06870, CSE_01850, CSE_01860, CSE_02120, CSE_02130, CSE_02140, CSE_02150, CSE_10150, CSE_10160, CSE_10170, CSE_10180, CSE_15790, CSE_15800, CSE_06720, CSE_13800, CSE_10190, CSE_10200, CSE_10380